One subsystem of Lactobacillus casei strain AMBR2 (Tjmoutinho/Lactobacillus), a genome-scale metabolic model of Lacticaseibacillus casei: 3 reactions and 1 gene.
The model file names no subsystems; reactions are grouped by the subsystem or pathway that their identifiers have in BiGG, VMH, KEGG or MetaCyc, so a group may be only a fragment of its pathway.

- H2O + GTP => Formate + H+ + 7,8-Dihydroneopterin 3'-triphosphate in the cytosol. GTP 7,8-8,9-dihydrolase (EC 3.5.4.16), encoded by 1582__SBML_DOTeSBML_DOT__peg_._177.
- 1-4-Dihydroxy-2-naphthoate + Farnesylfarnesylgeraniol => CO2 + PPi + 2-Demethylmenaquinol 8 in the cytosol. 1,4-dihydroxy-2-naphthoate octaprenyltransferase (EC 2.5.1.74), no gene assigned.
- S-Adenosyl-L-methionine + 2-Demethylmenaquinol 8 => S-Adenosyl-homocysteine + H+ + Menaquinol 8 in the cytosol. S-adenosylmethione:2-demthylmenaquinole methyltransferase (menaquinone 8) (EC 2.1.1.163), no gene assigned.

Subsystem: superpathway of chorismate metabolism